Purine metabolism in Saccharomyces cerevisiae S288C
Subsystem of The Consensus Genome-Scale Metabolic Model of Yeast (hongzhonglu/digital_cell_course), a genome-scale metabolic model of Saccharomyces cerevisiae S288C. It holds 59 reactions and 41 genes.

1. adenylate cyclase, EC 4.6.1.1
   ATP => 3',5'-cyclic AMP + diphosphate  (cytoplasm)
   Genes: CYR1 [YJL005W]

2. 3',5'-cyclic-nucleotide phosphodiesterase, EC 3.1.4.17, 3.1.4.53
   3',5'-cyclic AMP + H2O => AMP + H+  (cytoplasm)
   Genes: PDE1 [YGL248W] or PDE2 [YOR360C]

3. adenylate kinase, EC 2.7.4.3
   AMP + ATP => 2 ADP  (cytoplasm)
   Genes: FAP7 [YDL166C] or ADK1 [YDR226W]

4. ATP adenylyltransferase, EC 2.7.7.5, 2.7.7.53
   ADP + GTP + H+ => P1-(5'-adenosyl),P4-(5'-guanosyl) tetraphosphate + phosphate  (cytoplasm)
   Genes: APA1 [YCL050C]

5. ATP adenylyltransferase, EC 2.7.7.5, 2.7.7.53
   GDP + GTP + H+ => P(1),P(4)-bis(5'-guanosyl) tetraphosphate + phosphate  (cytoplasm)
   Genes: APA1 [YCL050C]

6. nucleoside diphosphate kinase, EC 2.7.4.6
   ATP + GDP => ADP + GTP  (cytoplasm)
   Genes: YNK1 [YKL067W]

7. nucleoside triphosphatase, EC 3.6.1.5
   GTP + H2O => GDP + H+ + phosphate  (cytoplasm)
   Genes: FUN12 [YAL035W] or DNM1 [YLL001W] or YND1 [YER005W]
   Evidence: PMID 10409709

8. phosphoribosylpyrophosphate amidotransferase, EC 2.4.2.14
   H2O + L-glutamine + PRPP => 5-phosphoribosylamine + diphosphate + L-glutamate  (cytoplasm)
   Genes: ADE4 [YMR300C]

9. phosphoribosylglycinamidine synthetase, EC 6.3.3.1, 6.3.4.13
   5-phosphoribosylamine + ATP + L-glycine => 5-phospho-ribosyl-glycineamide + ADP + H+ + phosphate  (cytoplasm)
   Genes: ADE57 [YGL234W]

10. glycinamide ribotide transformylase, EC 2.1.2.2
   10-formyl-THF + 5-phospho-ribosyl-glycineamide => 5'-phosphoribosyl-N-formylglycineamide + H+ + THF  (cytoplasm)
   Genes: ADE8 [YDR408C]

11. 5'-phosphoribosylformyl glycinamidine synthetase, EC 6.3.5.3
   5'-phosphoribosyl-N-formylglycineamide + ATP + H2O + L-glutamine => 5'-phosphoribosyl-N-formylglycineamidine + ADP + H+ + L-glutamate + phosphate  (cytoplasm)
   Genes: ADE6 [YGR061C]

12. phopshoribosylaminoimidazole synthetase, EC 6.3.3.1, 6.3.4.13
   5'-phosphoribosyl-N-formylglycineamidine + ATP => 5'-phosphoribosyl-5-aminoimidazole + ADP + H+ + phosphate  (cytoplasm)
   Genes: ADE57 [YGL234W]
   Note: MetaNetX ID curated (PR #220) | alternative MetaNetX ID MNXR108734 (PR #220) | model.S(601,678) curated (PR #222)

13. phosphoribosylaminoimidazole-carboxylase, EC 4.1.1.21
   5'-phosphoribosyl-5-aminoimidazole + carbon dioxide => H+ + phosphoribosyl-carboxy-aminoimidazole  (cytoplasm)
   Genes: ADE2 [YOR128C]
   Note: alternative MetaNetX ID MNXR136160 (PR #220) | KEGG ID curated (PR #220) | alternative KEGG ID "R07404, R7405" (PR #220) | model.S(288,700) curated (PR #222) | model.S(324,700) curated (PR #222) | model.S(610,700) curated (PR #222) | model.S(1035,700) curated (PR #222)

14. phosphoribosyl amino imidazolesuccinocarbozamide synthetase, EC 6.3.2.6
   ATP + L-aspartate + phosphoribosyl-carboxy-aminoimidazole => 5'-phosphoribosyl-4-(N-succinocarboxamide)-5-aminoimidazole + ADP + 2 H+ + phosphate  (cytoplasm)
   Genes: ADE1 [YAR015W]
   Note: model.S(601,697) curated (PR #222)

15. adenylosuccinate lyase (AICAR), EC 4.3.2.2
   5'-phosphoribosyl-4-(N-succinocarboxamide)-5-aminoimidazole => AICAR + fumarate  (cytoplasm)
   Genes: ADE13 [YLR359W]

16. phosphoribosylaminoimidazolecarboxamide formyltransferase, EC 2.1.2.3, 3.5.4.10
   10-formyl-THF + AICAR <=> phosphoribosyl-formamido-carboxamide + THF  (cytoplasm)
   Genes: ADE16 [YLR028C] or ADE17 [YMR120C]

17. inosine monophosphate cyclohydrolase, EC 2.1.2.3, 3.5.4.10
   phosphoribosyl-formamido-carboxamide <=> H2O + IMP  (cytoplasm)
   Genes: ADE16 [YLR028C] or ADE17 [YMR120C]

18. adenylosuccinate synthase, EC 6.3.4.4
   GTP + IMP + L-aspartate => adenylo-succinate + GDP + 2 H+ + phosphate  (cytoplasm)
   Genes: ADE12 [YNL220W]

19. adenylosuccinate lyase, EC 4.3.2.2
   adenylo-succinate <=> AMP + fumarate  (cytoplasm)
   Genes: ADE13 [YLR359W]

20. IMP dehydrogenase, EC 1.1.1.205
   H2O + IMP + NAD => H+ + NADH + xanthosine-5-phosphate  (cytoplasm)
   Genes: IMD2 [YHR216W] or IMD3 [YLR432W] or IMD4 [YML056C]
   Evidence: PMID 11003640

21. GMP synthase, EC 6.3.5.2
   ATP + H2O + L-glutamine + xanthosine-5-phosphate => AMP + diphosphate + GMP + 2 H+ + L-glutamate  (cytoplasm)
   Genes: GUA1 [YMR217W]

22. guanylate kinase, EC 2.7.4.8
   ATP + GMP => ADP + GDP  (cytoplasm)
   Genes: GUK1 [YDR454C]

23. guanylate kinase (GMP:dATP), EC 2.7.4.8
   dATP + GMP <=> dADP + GDP  (cytoplasm)
   Genes: GUK1 [YDR454C]

24. dADP deamination
   dADP + H+ + H2O => ammonium + dIDP  (cytoplasm)

25. deoxyadenylate kinase
   ATP + dAMP <=> ADP + dADP  (cytoplasm)
   Genes: FAP7 [YDL166C]

26. 5'-nucleotidase (GMP)
   GMP + H2O => guanosine + phosphate  (cytoplasm)
   Genes: PHM8 [YER037W]
   Evidence: PMID 23670538

27. guanosine kinase
   ATP + guanosine => ADP + GMP + H+  (cytoplasm)

28. 5'-nucleotidase (XMP)
   H2O + xanthosine-5-phosphate => phosphate + xanthosine  (cytoplasm)

29. ribonucleoside-triphosphate reductase (ATP)
   ATP + H+ + TRX1 => dATP + H2O + TRX1 disulphide  (cytoplasm)
   Genes: TRX2 [YGR209C]
   Note: alternative MetaNetX ID MNXR137376 (PR #220) | model.S(601,741) curated (PR #222)

30. dATP deamination
   dATP + H+ + H2O => ammonium + dITP  (cytoplasm)

31. Endopolyphosphatase (EC 3.6.1.10) (Deoxyadenosine triphosphate phosphohydrolase) (dATP phosphohydrolase) (EC 3.6.1.-) (Exopolyphosphatase) (EC 3.6.1.11) (Phosphate metabolism protein 5)
   dATP + H2O => dADP + H+ + phosphate  (cytoplasm)
   Genes: PPN1 [YDR452W]
   Note: added after new annotation (PR #142)

32. ribonucleoside-triphosphate reductase (GTP)
   GTP + H+ + TRX1 => dGTP + H2O + TRX1 disulphide  (cytoplasm)
   Genes: TRX2 [YGR209C]
   Note: alternative MetaNetX ID MNXR137377 (PR #220) | model.S(601,743) curated (PR #222)

33. nucleoside-triphosphatase (dGTP)
   dGTP + H2O => dGDP + H+ + phosphate  (cytoplasm)

34. deoxyguanylate kinase (dGMP:ATP), EC 2.7.4.8
   ATP + dGMP <=> ADP + dGDP  (cytoplasm)
   Genes: GUK1 [YDR454C]

35. nucleoside-diphosphatase (dGDP)
   dGDP + H2O => dGMP + H+ + phosphate  (cytoplasm)

36. 5'-nucleotidase (dGMP)
   dGMP + H2O => 2'-deoxyguanosine + phosphate  (cytoplasm)
   Genes: YGK1 [YGL101W] or YBR242W

37. ribonucleotide reductase, EC 1.17.4.1
   ADP + H+ + TRX1 => dADP + H2O + TRX1 disulphide  (cytoplasm)
   Genes: RNR1 [YER070W] or RNR4 [YGR180C] or RNR3 [YIL066C] or RNR2 [YJL026W]
   Note: alternative MetaNetX ID MNXR137337 (PR #220) | model.S(601,745) curated (PR #222)

38. ribonucleotide reductase, EC 1.17.4.1
   ADP + H+ + TRX1 => dADP + H2O + TRX1 disulphide  (nucleus)
   Genes: RNR1 [YER070W] or RNR4 [YGR180C] or RNR3 [YIL066C] or RNR2 [YJL026W]
   Note: alternative MetaNetX ID MNXR137337 (PR #220) | model.S(607,746) curated (PR #222)

39. ribonucleotide reductase, EC 1.17.4.1
   GDP + H+ + TRX1 => dGDP + H2O + TRX1 disulphide  (cytoplasm)
   Genes: RNR1 [YER070W] or RNR4 [YGR180C] or RNR3 [YIL066C] or RNR2 [YJL026W]
   Note: alternative MetaNetX ID MNXR137338 (PR #220) | model.S(601,749) curated (PR #222)

40. ribonucleotide reductase, EC 1.17.4.1
   GDP + H+ + TRX1 => dGDP + H2O + TRX1 disulphide  (nucleus)
   Genes: RNR1 [YER070W] or RNR4 [YGR180C] or RNR3 [YIL066C] or RNR2 [YJL026W]
   Note: alternative MetaNetX ID MNXR137338 (PR #220) | model.S(607,750) curated (PR #222)

41. 5'-nucleotidase (AMP)
   AMP + H2O => adenosine + phosphate  (cytoplasm)

42. adenosine deaminase, EC 3.5.4.2
   adenosine + H+ + H2O => ammonium + inosine  (cytoplasm)
   Genes: AAH1 [YNL141W]

43. insosine kinase
   ATP + inosine => ADP + H+ + IMP  (cytoplasm)

44. adenosine kinase, EC 2.7.1.20
   adenosine + ATP => ADP + AMP + H+  (cytoplasm)
   Genes: ADO1 [YJR105W]

45. adenosine phosphorylase, EC 2.4.2.1
   adenosine + phosphate <=> adenine + alpha-D-ribose 1-phosphate(2-)  (cytoplasm)
   Genes: PNP1 [YLR209C]
   Note: New rxns from databases curation (PR #304)

46. adenine deaminase, EC 3.5.4.2
   adenine + H+ + H2O => ammonium + hypoxanthine  (cytoplasm)
   Genes: AAH1 [YNL141W]

47. adenine phosphoribosyltransferase, EC 2.4.2.7
   adenine + PRPP => AMP + diphosphate  (cytoplasm)
   Genes: APT2 [YDR441C] or APT1 [YML022W]
   Evidence: PMID 9864350

48. 5'-nucleotidase (dAMP)
   dAMP + H2O => 2'-deoxyadenosine + phosphate  (cytoplasm)
   Genes: YGK1 [YGL101W] or YBR242W

49. deoxyadenosine deaminase, EC 3.5.4.2
   2'-deoxyadenosine + H+ + H2O => 2'-deoxyinosine + ammonium  (cytoplasm)
   Genes: AAH1 [YNL141W]

50. ATP deamination
   ATP + H+ + H2O => ammonium + ITP  (cytoplasm)

51. ADP deamination
   ADP + H+ + H2O => ammonium + IDP  (cytoplasm)

52. ADP-ribose pyrophosphatase (EC 3.6.1.13) (ADP-ribose diphosphatase) (ADP-ribose phosphohydrolase) (Adenosine diphosphoribose pyrophosphatase) (ADPR-PPase)
   H2O + ADP-ribose <=> AMP + 2 H+ + D-ribofuranose 5-phosphate  (cytoplasm)
   Genes: YSA1 [YBR111C]
   Note: added after new annotation (PR #142)

53. Polyphosphate phosphohydrolase, EC 3.6.1.10, 3.6.1.-, 3.6.1.11
   H2O + polyphosphate <=> H+ + 2 phosphate  (cytoplasm)
   Genes: PPX1 [YHR201C] or PPN1 [YDR452W]
   Note: added after new annotation (PR #142)

54. alkaline phosphatase, EC 3.1.3.-
   H2O + guanosine 2'-monophosphate => guanosine + phosphate  (cytoplasm)
   Note: added after the Biolog update (PR #149); metacyc:RXN-14512;guanosine 2'-monophosphate_P Source

55. Guanosine 3'-phosphate phosphohydrolase, EC 3.1.3.6
   H2O + 3'-GMP => guanosine + phosphate  (cytoplasm)
   Note: added after the Biolog update (PR #149); rhea:27862;3'-GMP_P Source

56. adenosine 3'-phosphate phosphohydrolase, EC 3.1.3.6
   H2O + 3'-AMP => adenosine + phosphate  (cytoplasm)
   Note: added after the Biolog update (PR #149); rhea:27898;3'-AMP_P Source

57. Triphosphate phosphohydrolase, EC 3.6.1.25
   H2O + triphosphate => diphosphate + phosphate  (cytoplasm)
   Genes: PPX1 [YHR201C] or PPN1 [YDR452W]
   Note: added after the Biolog update (PR #149); rhea:14157;triphosphate_P Source

58. alkaline phosphatase, EC 3.1.3.-
   adenosine 2'-phosphate + H2O => adenosine + phosphate  (cytoplasm)
   Note: added after the Biolog update (PR #149); rhea:37343;adenosine 2'-phosphate_P Source

59. guanylate cyclase, EC 4.6.1.2
   GTP => 3',5'-cyclic GMP + diphosphate  (cytoplasm)
   Genes: CYR1 [YJL005W]
   Note: New rxns from databases curation (PR #304)

Genes: PDE1, PDE2, ADE6, AAH1, APT2, APT1, ADO1, CYR1, FAP7, ADK1, ADE13, ADE12, APA1, GUK1, ADE8, GUA1, IMD2, IMD3, IMD4, ADE16, ADE17, YNK1, FUN12, DNM1, YND1, ADE57, ADE1, ADE2, ADE4, TRX2, RNR1, RNR4, RNR3, RNR2, YGK1, YBR242W, PHM8, YSA1, PPX1, PPN1, PNP1